Cardiolipin Biosynthesis CL(11:0/19:0/21:0/a-21:0) (SMP0259800)

Organism: Mus musculus
Category: Metabolite Pathway / Metabolic

Summary
Cardiolipin (CL) is an important component of the inner mitochondrial membrane where it constitutes about 20% of the total lipid composition. It is essential for the optimal function of numerous enzymes that are involved in mitochondrial energy metabolism (Wikipedia). Cardiolipin biosynthesis occurs mainly in the mitochondria, but there also exists an alternative synthesis route for CDP-diacylglycerol that takes place in the endoplasmic reticulum. This second route may supplement this pathway. All membrane-localized enzymes are coloured dark green in the image. First, dihydroxyacetone phosphate (or glycerone phosphate) from glycolysis is used by the cytosolic enzyme glycerol-3-phosphate dehydrogenase [NAD(+)] to synthesize sn-glycerol 3-phosphate. Second, the mitochondrial outer membrane enzyme glycerol-3-phosphate acyltransferase esterifies an acyl-group to the sn-1 position of sn-glycerol 3-phosphate to form 1-acyl-sn-glycerol 3-phosphate (lysophosphatidic acid or LPA). Third, the enzyme 1-acyl-sn-glycerol-3-phosphate acyltransferase converts LPA into phosphatidic acid (PA or 1,2-diacyl-sn-glycerol 3-phosphate) by esterifying an acyl-group to the sn-2 position of the glycerol backbone. PA is then transferred to the inner mitochondrial membrane to continue cardiolipin synthesis. Fourth, magnesium-dependent phosphatidate cytidylyltransferase catalyzes the conversion of PA into CDP-diacylglycerol. Fifth, CDP-diacylglycerol--glycerol-3-phosphate 3-phosphatidyltransferase synthesizes phosphatidylglycerophosphate (PGP). Sixth, phosphatidylglycerophosphatase and protein-tyrosine phosphatase dephosphorylates PGP to form phosphatidylglycerol (PG). Last, cardiolipin synthase catalyzes the synthesis of cardiolipin by transferring a phosphatidyl group from a second CDP-diacylglycerol to PG. It requires a divalent metal cation cofactor.

References
PMID 3027100, PMID 3755721, PMID 3015943, PMID 1721057, PMID 16682971, PMID 16141072